AGORA2 Staphylococcus aureus subsp aureus A017934 97: Propanoate metabolism
Organism: Staphylococcus aureus subsp aureus A017934 97
5 reactions and 6 genes.

1. Acetoacetyl Coenzyme A:Acetate Coa-Transferase (AACOAT), EC 6.2.1.16
   Acetoacetate + ATP + CoA -> Acetoacetyl-CoA + AMP + Diphosphate  (cytosol)
   Genes: unknown gene and (SHAG_RS17330 or SHAG_RS17555)

2. 2-Oxobutanoate formate lyase (OBTFL), EC 2.3.1.54
   2-Oxobutanoate + CoA -> Formate + Propanoyl-CoA  (cytosol)
   Genes: SHAG_RS17515

3. Phosphate acetyltransferase (PTA2), EC 2.3.1.8
   phosphate + Propanoyl-CoA -> CoA + Propanoyl phosphate  (cytosol)
   Genes: SHAG_RS06175

4. Propionate kinase (PPAKr), EC 2.7.2.1
   ADP + Propanoyl phosphate <-> ATP + Propionate  (cytosol)
   Genes: SHAG_RS11430

5. Acetate Coenzyme A Ligase (ADP-Forming) (ACCOAL), EC 6.2.1.13
   ATP + CoA + Propionate -> ADP + phosphate + Propanoyl-CoA  (cytosol)
   Genes: unknown gene and SHAG_RS11540